Exchange and demand reactions in an organism or community that the file does not name
Subsystem of Lplantarum.tcds.top4.gramPosN.cim8.manual (NoraBeier/cAAMsGEMs_of_SIHUMIx), a genome-scale metabolic model of an organism or community that the file does not name. It holds 171 reactions.

Boundary reactions, cytosol, leaves the system: Lipoate (protein bound).
Boundary reactions, extracellular space, leaves the system: (R)-Propane-1,2-diol; 2-Aminoethylphosphonate; 2 methyl butanoic acid; 2 methylpropanoic acid; 2-Oxobutanoate; 2-Phosphoglycolate; 3 CMP; 3 methylbutanoic acid; 3 UMP; 4-Amino-5-hydroxymethyl-2-methylpyrimidine; 4-Hydroxy-benzyl alcohol; Acetaldehyde; N-Acetyl-D-glucosamine; N-Acetylmuramate; R Acetoin; 2-Oxoglutarate; Beta-Alanine; Ala L asp L; Ala L glu L; Ala-L-Thr-L; L-Alanine; Ala-Gln; Ala-His; Ala-Leu; D-Alanyl-D-alanine; L-alanylglycine; Arbutin; Benzoate; Cellobiose; Cys Gly; Choline; Choline sulfate; N,N'-diacetylchitobiose; Coenzyme A; Cytosine; Cu+; Cytidine; Dextrin; 4,5-dihydroxy-2,3-pentanedione; Deoxyribose; Enterochelin; Ethanolamine; Ethanesulfonate; Fe(III)dicitrate; Ferrypyoverdine P putida KT2440 specific; Fe-enterobactin; Fumarate; Sn-Glycero-3-phosphoethanolamine; Glycerophosphoglycerol; D-Galactose; Galactitol; D-Glucosamine; Glycolaldehyde; D-Gluconate; Gly asn L; Gly asp L; Gly-Cys; Gly-Gln; Gly glu L; Gly-Leu; Gly-Met; Gly-Phe; Gly pro L C7H12N2O3; Gly-Tyr; D-Glyceraldehyde; Glycerol 3-phosphate; Glycine-glycine-glutamine tripeptide; Reduced glutathione; Guanine; Hydrogen sulfide; H+; Hydroquinone; Hypoxanthine; Myo-Inositol; Iron bound extracellular staphyloferrin A; Iron bound extracellular staphyloferrin B; Isethionate; D-Lactate; Lactose; Lipoate; Lysine-glutamine-glycine tripeptide; Alpha Methyl D glucoside; L-Malate; Maltose; Maltohexaose; Maltotriose; 2(alpha-D-Mannosyl-6-phosphate)-D-glycerate; D-Mannose; Beta Methylglucoside; Methanol; Met L ala L C8H16N2O3S; D-Methionine; L methionine R oxide; L Methionine S oxide; L-methionine-R-sulfoxide; D-Mannitol; Methanesulfonate; NMN; O2; Ornithine; Phenylacetaldehyde; Propanoyl phosphate; Diphosphate; Proline-histidine-glutamine tripeptide; Pyoverdine P putida specific; Raffinose; D-Ribose; L-Rhamnose; Salmochelin-S4; Salmochelin-S4-Fe-III; D-Sorbitol; D-Serine; Serine-glutamine-glycine tripeptide; Sulfite; Staphyloferrin A; Staphyloferrin B; Succinate; Sucrose; Sulfoacetate; L-tartrate; Thymidine; Trehalose; Thiosulfate; Uracil; Xanthine.
Boundary reactions, extracellular space, both ways: D-Alanine; L-Arabinose; L-Arginine; L-Asparagine; L-Aspartate; Biotin; Calcium; Chloride; CO2; Co2+; Copper; L-Cysteine; Fe2+; Iron (Fe3+); Folate; D-Fructose; D-Glucose; L-Glutamine; L-Glutamate; Glycine; Glycerol; H2O; L-Histidine; L-Isoleucine; Potassium; L-Leucine; L-Lysine; L-Methionine; Magnesium; Manganese; Ammonium; L-Phenylalanine; Phosphate; (R)-Pantothenate; L-Proline; Riboflavin; L-Serine; Sulfate; Thiamin; L-Threonine; L-Tryptophan; L-Tyrosine; L-Valine; D-Xylose; Zinc.